Organism: Aeromonas hydrophila subsp. hydrophila ATCC 7966
Category: Metabolite Pathway / Metabolic
Propagated by homology from SMP0001902

Description:
GTP, produced in the nucleotide de novo biosyntheis pathway, interacts with a water molecule through a GTP cyclohydrolase resulting in a formate, hydrogen ion and a 7,8-dihydroneopterin 3'-triphosphate. The latter compound interacts with a water molecule through a dihydroneopterin triphosphate pyrophosphohydrolase resulting in the release of a pyrophosphate, a hydrogen ion and a 7,8-dihydroneopterin 3'-phosphate. The latter compound interacts with water spontaneously resulting in the release of a phosphate and a 7,8 dihydroneopterin. The latter compound interacts with a dihydroneopterin aldolase resulting in the release of a glycolaldehyde and a 6-hydroxymethyl-7,8-dihydropterin. This compound then is then diphosphorylated by reacting with a ATP driven 6-hydroxymethyl-7,8-dihydropterin pyrophosphokinase resulting in the release of a hydrogen ion, an AMP and 6-hydroxymethyl-7,8-dihydropterin diphosphate. GTP interacts with a cyclic pyranopterin monophosphate synthase resulting in the release of a diphosphate and a cyclic pyranopterin phosphate. The latter compound interacts with a thiocarboxylated small subunit of molybdopterin synthase (a protein) and a water molecule through a molybdopterin synthase resulting in the release of 4 hydrogen ions, 2 small subunits of molybdopterin synthase and a molybdopterin. The molybdopterin interacts with an ATP and a hydrogen ion through a molybdopterin adenylyltransferase resulting in the release of a diphosphate and a molybdopterin adenine dinucleotide. The latter compound is then metabolized by a hydrogen ion and a molybdate through a molybdopterin molybdenumtransferase resulting in the release of an AMP, a water molecule and a molybdopterin cofactor. The molybdopterin cofactor can procede to the guanylyl molybdenum cofactor biosynthesis pathway or it can be metabolized into a cytidylyl molybdenum cofactor by interacting with a CTP and a hydrogen ion through a molybdenym cofactor cytidylyltransferase resulting in the release of a pyrophosphate and a cytidyllyl molybdenum cofactor

Pathway: GTP Degradation and Molybdenum Cofactor Biosynthesis (SMP0464063)